One subsystem of bin_145 (David-Lee86/min-com-choc), a genome-scale metabolic model of an organism or community that the file does not name: 3 reactions and 1 gene.

1. RXN0-7309
   prenyl diphosphate + H2O → prenyl phosphate + phosphate + H+  (cytosol)

2. RXN-16937
   FMNH2 + prenyl phosphate → prenylated FMNH2 + phosphate  (cytosol)
   Genes: bin_145_contig11_35294_35956_+

3. RXN0-7298
   prenol + ATP → prenyl phosphate + ADP + H+  (cytosol)

Subsystem: prenylated FMNH2 biosynthesis